Biosynthesis of vancomycin group antibiotics in Yarrowia lipolytica (strain CLIB 122 / E 150)
Subsystem of Path2Models BMID000000140996, a genome-scale metabolic model of Yarrowia lipolytica (strain CLIB 122 / E 150). It holds 1 reaction and 1 gene.
The model assigns no subsystems; reactions are grouped by the KEGG pathway of their KEGG reaction, so a group may be only a fragment of its pathway. Arrows are two-way because the pipeline did not curate directions.

1. dTDPglucose 4,6-hydro-lyase (MNXR5009_i), EC 4.2.1.46
   H2O + dTDP-4-dehydro-6-deoxy-alpha-D-glucose <-> dTDP-alpha-D-glucose  (intracellular)
   Genes: YALI0D25080g